Cardiolipin Biosynthesis CL(11:0/11:0/13:0/18:0) (SMP0256886)

Organism: Mus musculus
Category: Metabolite Pathway / Metabolic

Description
Cardiolipin (CL) is an important component of the inner mitochondrial membrane where it constitutes about 20% of the total lipid composition. It is essential for the optimal function of numerous enzymes that are involved in mitochondrial energy metabolism (Wikipedia). Cardiolipin biosynthesis occurs mainly in the mitochondria, but there also exists an alternative synthesis route for CDP-diacylglycerol that takes place in the endoplasmic reticulum. This second route may supplement this pathway. All membrane-localized enzymes are coloured dark green in the image. First, dihydroxyacetone phosphate (or glycerone phosphate) from glycolysis is used by the cytosolic enzyme glycerol-3-phosphate dehydrogenase [NAD(+)] to synthesize sn-glycerol 3-phosphate. Second, the mitochondrial outer membrane enzyme glycerol-3-phosphate acyltransferase esterifies an acyl-group to the sn-1 position of sn-glycerol 3-phosphate to form 1-acyl-sn-glycerol 3-phosphate (lysophosphatidic acid or LPA). Third, the enzyme 1-acyl-sn-glycerol-3-phosphate acyltransferase converts LPA into phosphatidic acid (PA or 1,2-diacyl-sn-glycerol 3-phosphate) by esterifying an acyl-group to the sn-2 position of the glycerol backbone. PA is then transferred to the inner mitochondrial membrane to continue cardiolipin synthesis. Fourth, magnesium-dependent phosphatidate cytidylyltransferase catalyzes the conversion of PA into CDP-diacylglycerol. Fifth, CDP-diacylglycerol--glycerol-3-phosphate 3-phosphatidyltransferase synthesizes phosphatidylglycerophosphate (PGP). Sixth, phosphatidylglycerophosphatase and protein-tyrosine phosphatase dephosphorylates PGP to form phosphatidylglycerol (PG). Last, cardiolipin synthase catalyzes the synthesis of cardiolipin by transferring a phosphatidyl group from a second CDP-diacylglycerol to PG. It requires a divalent metal cation cofactor.

Proteins
Glycerol-3-phosphate dehydrogenase [NAD(+)], cytoplasmic (Gpd1, P13707); Glycerol-3-phosphate dehydrogenase [NAD(+)], cytoplasmic (Gpd1, Q5DTS5); 1-Acyl-sn-glycerol-3-phosphate acyltransferase epsilon (Agpat5, Q9D1E8); 1-acyl-sn-glycerol-3-phosphate acyltransferase epsilon (Agpat5, Q8CGN6); Phosphatidate cytidylyltransferase 2 (Cds2, Q99L43); Phosphatidate cytidylyltransferase 2 (Cds2, Q6NSU1); CDP-diacylglycerol--glycerol-3-phosphate 3-phosphatidyltransferase, mitochondrial (Pgs1, Q8BHF7); CDP-diacylglycerol--glycerol-3-phosphate 3-phosphatidyltransferase, mitochondrial (Pgs1, Q8R4R7); Phosphatidylglycerophosphatase and protein-tyrosine phosphatase 1 (Ptpmt1, Q66GT5); Phosphatidylglycerophosphatase and protein-tyrosine phosphatase 1 (Ptpmt1, Q9D622); Glycerol-3-phosphate acyltransferase; Cardiolipin synthase

Genes in the diagram
Gpam, Crls1

Metabolites
Coenzyme A; Cytidine monophosphate; Cytidine triphosphate; Dihydroxyacetone phosphate; Glycerol 3-phosphate; Hydrogen Ion; NAD; NADH; PG(16:0/16:0); Phosphate; Pyrophosphate; Undecanoyl-CoA; Water

Reactions among these elements
1. Dihydroxyacetone phosphate + NADH => Glycerol 3-phosphate + NAD; catalyst: Glycerol-3-phosphate dehydrogenase [NAD(+)], cytoplasmic (Gpd1)

References
PMID 3027100, PMID 3755721, PMID 3015943, PMID 1721057, PMID 16682971, PMID 16141072